Taurine and hypotaurine metabolism in Escherichia coli KTE9
Subsystem of AGORA2 Escherichia coli KTE9, a genome-scale metabolic model of Escherichia coli KTE9, version 2.01. It holds 3 reactions and 7 genes.

reaction | equation | compartment | EC | gene rule | PMID
3-Sulfoalanine Carboxy-Lyase | L-cysteate(1-) + H+ => CO2 + Taurine | cytosol | 4.1.1.15, 4.1.1.29 | WP_000978649.1 or WP_001295380.1 | -
L-arginine:taurine amidinotransferase | L-arginine + Taurine <=> Ornithine + Taurocyamine | cytosol | - | WCK_RS19395 or WCK_RS21615 or WCK_RS07005 or WCK_RS15240 | -
Hypotaurine:NAD+ Oxidoreductase | H2O + Hypotaurine + NAD+ <=> H+ + NADH + Taurine | cytosol | - | WP_000160811.1 | -